One subsystem of GintestinalisAssemblageBGS (maureencarey/paradigm), a genome-scale metabolic model of an organism or community that the file does not name: 6 reactions and 2 genes.
The model file names no subsystems; reactions are grouped by the subsystem or pathway that their identifiers have in BiGG, VMH, KEGG or MetaCyc, so a group may be only a fragment of its pathway.

- 2 methylpropanal + H+ + Nicotinamide adenine dinucleotide - reduced → Isobutyl alcohol + Nicotinamide adenine dinucleotide in the cytoplasm. Aldehyde dehydrogenase  isobutyl alcohol  NAD (EC 1.1.1.1), encoded by GL50581_1580-t26_1-p1.
- H+ + Indole 3 acetaldehyde + Nicotinamide adenine dinucleotide - reduced → Indole 3 ethanol + Nicotinamide adenine dinucleotide in the cytoplasm. Aldehyde dehydrogenase  tryptophol  NAD (EC 1.1.1.190), encoded by GL50581_1580-t26_1-p1.
- 2 methylbutyraldehyde + H+ + Nicotinamide adenine dinucleotide - reduced → 2 methyl 1 butanol + Nicotinamide adenine dinucleotide in the cytoplasm. Aldehyde dehydrogenase  2 methylbutanol  NAD (EC 1.1.1.1), encoded by GL50581_1580-t26_1-p1.
- 2 methylbutyraldehyde + H+ + Nicotinamide adenine dinucleotide phosphate - reduced → 2 methyl 1 butanol + Nicotinamide adenine dinucleotide phosphate in the cytoplasm. Aldehyde dehydrogenase  2 methylbutanol  NADP (EC 1.1.1.2, 1.1.1.21), encoded by GL50581_4007-t26_1-p1.
- 3 Methylbutanal + H+ + Nicotinamide adenine dinucleotide - reduced → Isoamyl alcohol + Nicotinamide adenine dinucleotide in the cytoplasm. Aldehyde dehydrogenase  isoamyl alcohol  NAD (EC 1.1.1.1, 1.1.1.265), encoded by GL50581_1580-t26_1-p1.
- H+ + Nicotinamide adenine dinucleotide - reduced + Phenylacetaldehyde → 2 phenylethanol + Nicotinamide adenine dinucleotide in the cytoplasm. Aldehyde dehydrogenase  2 phenylethanol  NAD (EC 1.1.1.1, 1.1.1.90), encoded by GL50581_1580-t26_1-p1.

Genes: GL50581_1580-t26_1-p1, GL50581_4007-t26_1-p1

Subsystem: Complex Alcohol Metabolism